# Cardiolipin Biosynthesis CL(18:1(11Z)/18:2(9Z,12Z)/20:1(11Z)/20:1(13Z)) (SMP0081809, PW082825)

Organism: Arabidopsis thaliana
Category: Metabolic

## Description
Cardiolipin (CL) is an important component of the inner mitochondrial membrane, and it is essential for the optimal function of numerous enzymes that are involved in mitochondrial energy metabolism (Wikipedia). Cardiolipin biosynthesis occurs mainly in the mitochondria. All membrane-localized enzymes are coloured dark green in the image. First, dihydroxyacetone phosphate (or glycerone phosphate) from glycolysis is used by the chloroplastic enzyme glycerol-3-phosphate dehydrogenase [NAD(+)] to synthesize sn-glycerol 3-phosphate. Second, the mitochondrial enzyme glycerol-3-phosphate acyltransferase esterifies an acyl-group to the sn-1 position of sn-glycerol 3-phosphate to form 1-acyl-sn-glycerol 3-phosphate (lysophosphatidic acid or LPA). Third, the enzyme 1-acyl-sn-glycerol-3-phosphate acyltransferase converts LPA into phosphatidic acid (PA or 1,2-diacyl-sn-glycerol 3-phosphate) by esterifying an acyl-group to the sn-2 position of the glycerol backbone. PA is then transferred to the inner mitochondrial membrane to continue cardiolipin synthesis. Fourth, magnesium-dependent phosphatidate cytidylyltransferase catalyzes the conversion of PA into CDP-diacylglycerol. Fifth, CDP-diacylglycerol--glycerol-3-phosphate 3-phosphatidyltransferase synthesizes phosphatidylglycerophosphate (PGP). Sixth, phosphatidylglycerophosphatase and protein-tyrosine phosphatase dephosphorylates PGP to form phosphatidylglycerol (PG). Last, cardiolipin synthase catalyzes the synthesis of cardiolipin by transferring a phosphatidyl group from a second CDP-diacylglycerol to PG. It requires a divalent metal cation cofactor.

## Reactions
1. NADH + Dihydroxyacetone phosphate + Hydrogen Ion => NAD + Glycerol 3-phosphate; catalyst: Glycerol-3-phosphate dehydrogenase [NAD(+)], chloroplastic (DHAPRD)
2. Glycerol 3-phosphate + cis-Vaccenoyl-CoA => Coenzyme A + LPA(18:1(11Z)/0:0); catalyst: glycerol-3-phosphate acyltransferase 1 (GPAT1)
3. Linoleoyl-CoA + LPA(18:1(11Z)/0:0) => Coenzyme A + PA(18:1(11Z)/18:2(9Z,12Z)); catalyst: 1-acyl-sn-glycerol-3-phosphate acyltransferase 3 (LPAT3)
4. Transport: PA(18:1(11Z)/18:2(9Z,12Z)) [Mitochondrial Outer Membrane] => PA(18:1(11Z)/18:2(9Z,12Z)) [Mitochondrial Inner Membrane]
5. PA(18:1(11Z)/18:2(9Z,12Z)) + Cytidine triphosphate => CDP-DG(18:1(11Z)/18:2(9Z,12Z)) + Pyrophosphate; catalyst: Phosphatidate cytidylyltransferase 1 (CDS1); EC 2.7.7.41
6. CDP-DG(18:1(11Z)/18:2(9Z,12Z)) + Glycerol 3-phosphate => Cytidine monophosphate + PGP(18:1(11Z)/18:2(9Z,12Z)); catalyst: CDP-diacylglycerol--glycerol-3-phosphate 3-phosphatidyltransferase 1, chloroplastic (PGP1); EC 2.7.8.5
7. PGP(18:1(11Z)/18:2(9Z,12Z)) + Water => PG(18:1(11Z)/18:2(9Z,12Z)) + Phosphate; catalyst: Putative dual specificity protein phosphatase DSP8 (AT2G35680)
8. CDP-DG(20:1(11Z)/20:1(13Z)) + PG(18:1(11Z)/18:2(9Z,12Z)) => Cytidine monophosphate + CL(18:1(11Z)/18:2(9Z,12Z)/20:1(11Z)/20:1(13Z)); catalyst: Cardiolipin synthase (CMP-forming), mitochondrial (CLS)

## Linked pathways
Glycolysis via Dihydroxyacetone phosphate

## Proteins
Cardiolipin synthase (CMP-forming), mitochondrial (CLS, Q93YW7); Phosphatidate cytidylyltransferase 1 (CDS1, O04928); 1-acyl-sn-glycerol-3-phosphate acyltransferase 3 (LPAT3, Q9SYC8); Putative dual specificity protein phosphatase DSP8 (AT2G35680, Q9ZQP1); glycerol-3-phosphate acyltransferase 1 (GPAT1, Q9SHJ5); CDP-diacylglycerol--glycerol-3-phosphate 3-phosphatidyltransferase 1, chloroplastic (PGP1, O80952); Glycerol-3-phosphate dehydrogenase [NAD(+)] 1, chloroplastic (DHAPRD, Q9SCX9)

## Metabolites
CDP-DG(18:1(11Z)/18:2(9Z,12Z)); CDP-DG(20:1(11Z)/20:1(13Z)); CL(18:1(11Z)/18:2(9Z,12Z)/20:1(11Z)/20:1(13Z)); Coenzyme A; Cytidine monophosphate; Cytidine triphosphate; Dihydroxyacetone phosphate; Glycerol 3-phosphate; Hydrogen Ion; LPA(18:1(11Z)/0:0); Linoleoyl-CoA; NAD; NADH; PA(18:1(11Z)/18:2(9Z,12Z)); PG(18:1(11Z)/18:2(9Z,12Z)); PGP(18:1(11Z)/18:2(9Z,12Z)); Phosphate; Pyrophosphate; Water; cis-Vaccenoyl-CoA